Metabolic pathways - Thiomicrorhabdus xiamenensis (part 5 of 5)
KEGG pathway txa01100
Organism: Thiomicrorhabdus xiamenensis (Prokaryotes > Bacteria > other Gammaproteobacteria > Thiomicrorhabdus)
Genes are placed on KEGG's reference pathway by orthology. The organism may not use every step.

## Further reactions
- L-Serine <=> Dehydroalanine. L-Serine <=> Dehydroalanine + H2O (R00590, EC 4.3.1.17). Catalysed by L-serine dehydratase: HQN79_01705.
- L-Serine <=> 5,10-Methylenetetrahydromethanopterin. L-Serine + 5,6,7,8-Tetrahydromethanopterin <=> 5,10-Methylenetetrahydromethanopterin + Glycine + H2O (R09099, EC 2.1.2.1). Catalysed by glycine hydroxymethyltransferase: HQN79_07520.
- N-Acetyl-D-glucosamine <=> N-Acetyl-alpha-D-glucosamine 1-phosphate. N-Acetyl-D-glucosamine + ATP <=> N-Acetyl-alpha-D-glucosamine 1-phosphate + ADP (R08968, EC 2.7.1.162, 2.7.1.-). Catalysed by N-acetylmuramate 1-kinase: HQN79_08965.
- Chitobiose <=> N-Acetyl-D-glucosamine. Chitobiose + H2O <=> 2 N-Acetyl-D-glucosamine (R00022, EC 3.2.1.52). Catalysed by beta-N-acetylhexosaminidase: nagZ (HQN79_06690).
- Uroporphyrinogen I <=> Coproporphyrinogen I. Uroporphyrinogen I <=> Coproporphyrinogen I + 4 CO2 (R04972, EC 4.1.1.37). Catalysed by uroporphyrinogen decarboxylase: hemE.
- Hydroxyproline <=> L-1-Pyrroline-3-hydroxy-5-carboxylate. Hydroxyproline + NAD+ <=> L-1-Pyrroline-3-hydroxy-5-carboxylate + NADH + H+ (R03291, EC 1.5.1.2). Catalysed by pyrroline-5-carboxylate reductase: HQN79_02385.
- Hydroxyproline <=> L-1-Pyrroline-3-hydroxy-5-carboxylate. Hydroxyproline + NADP+ <=> L-1-Pyrroline-3-hydroxy-5-carboxylate + NADPH + H+ (R03293, EC 1.5.1.2). Catalysed by pyrroline-5-carboxylate reductase: HQN79_02385.
- alpha-D-Ribose 1-phosphate <=> D-Ribose 5-phosphate (R01057, EC 5.4.2.2). Catalysed by phosphoglucomutase: HQN79_01730; phosphomannomutase / phosphoglucomutase: HQN79_09625.
- UMP <=> UTP. UTP + H2O <=> UMP + Diphosphate (R00662, EC 3.6.1.-). Catalysed by nucleoside triphosphate pyrophosphatase: maf.
- UMP <=> Uridine. UMP + H2O <=> Uridine + Orthophosphate (R00963, EC 3.1.3.5). Catalysed by 5'/3'-nucleotidase: surE.
- UMP <=> Uracil. UMP + Diphosphate <=> Uracil + 5-Phospho-alpha-D-ribose 1-diphosphate (R00966, EC 2.4.2.9). Catalysed by uracil phosphoribosyltransferase: upp (HQN79_07370); pyrimidine operon attenuation protein / uracil phosphoribosyltransferase: pyrR (HQN79_02430).
- UMP <=> Uracil. UMP + H2O <=> Uracil + D-Ribose 5-phosphate (R12955, EC 3.2.2.10). Catalysed by pyrimidine/purine-5'-nucleotide nucleosidase: HQN79_10530.
- Thiamin diphosphate <=> Thiamin monophosphate. Thiamin diphosphate + H2O <=> Thiamin monophosphate + Orthophosphate (R00615, EC 3.6.1.-). Catalysed by ribosome biogenesis GTPase / thiamine phosphate phosphatase: rsgA.
- Thiamin diphosphate <=> Thiamin triphosphate. Thiamin diphosphate + ADP <=> Thiamin triphosphate + AMP (R11319, EC 2.7.4.3). Catalysed by adenylate kinase: adk.
- Inositol 1-phosphate <=> myo-Inositol. Inositol 1-phosphate + H2O <=> myo-Inositol + Orthophosphate (R01185, EC 3.1.3.25). Catalysed by myo-inositol-1(or 4)-monophosphatase: HQN79_03855, HQN79_09170.
- 2-Polyprenyl-6-methoxyphenol <=> 2-Polyprenyl-6-methoxy-1,4-benzoquinone. 2-Polyprenyl-6-methoxyphenol + Oxygen <=> 2-Polyprenyl-6-methoxy-1,4-benzoquinone + H2O (R08773, EC 1.14.13.-). Catalysed by 2-octaprenyl-6-methoxyphenol hydroxylase: HQN79_07600.
- 2-Polyprenyl-6-methoxy-1,4-benzoquinone <=> 2-Polyprenyl-3-methyl-6-methoxy-1,4-benzoquinone. 2-Polyprenyl-6-methoxy-1,4-benzoquinone + S-Adenosyl-L-methionine <=> 2-Polyprenyl-3-methyl-6-methoxy-1,4-benzoquinone + S-Adenosyl-L-homocysteine (R08774). Catalysed by demethylmenaquinone methyltransferase / 2-methoxy-6-polyprenyl-1,4-benzoquinol methylase: ubiE.
- meso-2,6-Diaminoheptanedioate <=> UDP-N-acetylmuramoyl-L-alanyl-gamma-D-glutamyl-meso-2,6-diaminopimelate. ATP + UDP-N-acetylmuramoyl-L-alanyl-D-glutamate + meso-2,6-Diaminoheptanedioate <=> ADP + Orthophosphate + UDP-N-acetylmuramoyl-L-alanyl-gamma-D-glutamyl-meso-2,6-diaminopimelate (R02788, EC 6.3.2.13). Catalysed by UDP-N-acetylmuramoyl-L-alanyl-D-glutamate--2,6-diaminopimelate ligase: HQN79_03500.
- UDP-N-acetylmuramoyl-L-alanyl-gamma-D-glutamyl-meso-2,6-diaminopimelate <=> UDP-N-acetylmuramoyl-L-alanyl-D-glutamyl-6-carboxy-L-lysyl-D-alanyl-D-alanine. ATP + UDP-N-acetylmuramoyl-L-alanyl-gamma-D-glutamyl-meso-2,6-diaminopimelate + D-Alanyl-D-alanine <=> ADP + Orthophosphate + UDP-N-acetylmuramoyl-L-alanyl-D-glutamyl-6-carboxy-L-lysyl-D-alanyl-D-alanine (R04617, EC 6.3.2.10). Catalysed by UDP-N-acetylmuramoyl-tripeptide--D-alanyl-D-alanine ligase: HQN79_03505.
- UDP-N-acetylmuramoyl-L-alanyl-D-glutamyl-6-carboxy-L-lysyl-D-alanyl-D-alanine <=> Undecaprenyl-diphospho-N-acetylmuramoyl-L-alanyl-D-glutamyl-meso-2,6-diaminopimeloyl-D-alanyl-D-alanine. UDP-N-acetylmuramoyl-L-alanyl-D-glutamyl-6-carboxy-L-lysyl-D-alanyl-D-alanine + di-trans,poly-cis-Undecaprenyl phosphate <=> UMP + Undecaprenyl-diphospho-N-acetylmuramoyl-L-alanyl-D-glutamyl-meso-2,6-diaminopimeloyl-D-alanyl-D-alanine (R05630, EC 2.7.8.13). Catalysed by phospho-N-acetylmuramoyl-pentapeptide-transferase: HQN79_03510.
- Undecaprenyl-diphospho-N-acetylmuramoyl-L-alanyl-D-glutamyl-meso-2,6-diaminopimeloyl-D-alanyl-D-alanine <=> Undecaprenyl-diphospho-N-acetylmuramoyl-(N-acetylglucosamine)-L-alanyl-D-glutamyl-meso-2,6-diaminopimeloyl-D-alanyl-D-alanine. Undecaprenyl-diphospho-N-acetylmuramoyl-L-alanyl-D-glutamyl-meso-2,6-diaminopimeloyl-D-alanyl-D-alanine + UDP-N-acetyl-alpha-D-glucosamine <=> Undecaprenyl-diphospho-N-acetylmuramoyl-(N-acetylglucosamine)-L-alanyl-D-glutamyl-meso-2,6-diaminopimeloyl-D-alanyl-D-alanine + UDP (R05032, EC 2.4.1.227). Catalysed by UDP-N-acetylglucosamine--N-acetylmuramyl-(pentapeptide) pyrophosphoryl-undecaprenol N-acetylglucosamine transferase: murG (HQN79_03525).
- Sucrose <=> D-Fructose. Sucrose + Amylose <=> D-Fructose + Amylose (R01823, EC 2.4.1.4). Catalysed by amylosucrase: HQN79_07965.
- O-Succinyl-L-homoserine <=> L-Homocysteine. O-Succinyl-L-homoserine + Hydrogen sulfide <=> L-Homocysteine + Succinate (R01288, EC 2.5.1.-). Catalysed by O-succinylhomoserine sulfhydrylase: HQN79_04410.
- (Indol-3-yl)acetamide <=> Indole-3-acetate. (Indol-3-yl)acetamide + H2O <=> Indole-3-acetate + Ammonia (R03096, EC 3.5.1.4). Catalysed by amidase: HQN79_09770.
- 3-Hydroxyanthranilate <=> Cinnavalininate. 2 3-Hydroxyanthranilate + 4 Oxygen <=> Cinnavalininate + 2 Superoxide + 2 Hydrogen peroxide + 2 H+ (R02670, EC 1.11.1.21). Catalysed by catalase-peroxidase: katG.
- Nicotinate D-ribonucleotide <=> Nicotinate D-ribonucleoside. Nicotinate D-ribonucleotide + H2O <=> Nicotinate D-ribonucleoside + Orthophosphate (R03346, EC 3.1.3.5). Catalysed by 5'/3'-nucleotidase: surE.
- NAD+ <=> NADP+. ATP + NAD+ <=> ADP + NADP+ (R00104, EC 2.7.1.23). Catalysed by NAD+ kinase: HQN79_05015.
- dGDP <=> dGTP. dGTP + Pyruvate <=> dGDP + Phosphoenolpyruvate (R01858, EC 2.7.1.40). Catalysed by pyruvate kinase: pyk, HQN79_11630.
- dGDP <=> dGMP. ATP + dGMP <=> ADP + dGDP (R02090, EC 2.7.4.8). Catalysed by guanylate kinase: gmk.
- dCDP <=> dCMP. ATP + dCMP <=> ADP + dCDP (R01665, EC 2.7.4.25). Catalysed by CMP/dCMP kinase: HQN79_05925.
- 2-(alpha-D-Mannosyl)-3-phosphoglycerate <=> 2-O-(alpha-D-Mannosyl)-D-glycerate. 2-(alpha-D-Mannosyl)-3-phosphoglycerate + H2O <=> 2-O-(alpha-D-Mannosyl)-D-glycerate + Orthophosphate (R05790, EC 3.1.3.70). Catalysed by mannosyl-3-phosphoglycerate phosphatase: HQN79_11005.
- L-Alanine <=> D-Alanine (R00401, EC 5.1.1.1). Catalysed by alanine racemase: alr (HQN79_05980).
- 4-Guanidinobutanamide <=> 4-Guanidinobutanoate. 4-Guanidinobutanamide + H2O <=> 4-Guanidinobutanoate + Ammonia (R03180, EC 3.5.1.4). Catalysed by amidase: HQN79_09770.
- Indole <=> L-Tryptophan. L-Serine + Indole <=> L-Tryptophan + H2O (R00674, EC 4.2.1.20). Catalysed by tryptophan synthase alpha chain: HQN79_04385; tryptophan synthase beta chain: trpB.
- Pyridoxal phosphate <=> Pyridoxamine phosphate. Pyridoxamine phosphate + H2O + Oxygen <=> Pyridoxal phosphate + Ammonia + Hydrogen peroxide (R00277, EC 1.4.3.5). Catalysed by pyridoxamine 5'-phosphate oxidase: pdxH.
- D-Glucono-1,5-lactone <=> beta-D-Glucose. beta-D-Glucose + NAD+ <=> D-Glucono-1,5-lactone + NADH + H+ (R01520, EC 1.1.1.47). Catalysed by glucose 1-dehydrogenase: HQN79_03530.
- D-Glucono-1,5-lactone <=> beta-D-Glucose. beta-D-Glucose + NADP+ <=> D-Glucono-1,5-lactone + NADPH + H+ (R01521, EC 1.1.1.47). Catalysed by glucose 1-dehydrogenase: HQN79_03530.
- Thymine <=> Thymidine. Thymidine + Orthophosphate <=> Thymine + 2-Deoxy-D-ribose 1-phosphate (R01570, EC 2.4.2.2). Catalysed by purine/pyrimidine-nucleoside phosphorylase: HQN79_04260.
- dTTP <=> dTMP. dTTP + H2O <=> dTMP + Diphosphate (R11323, EC 3.6.1.-). Catalysed by nucleoside triphosphate pyrophosphatase: maf.
- dTMP <=> Thymine. dTMP + H2O <=> Thymine + 2-Deoxy-D-ribose 1-phosphate (R12956, EC 3.2.2.10). Catalysed by pyrimidine/purine-5'-nucleotide nucleosidase: HQN79_10530.
- Thymidine <=> dTMP. dTMP + H2O <=> Thymidine + Orthophosphate (R01569, EC 3.1.3.5). Catalysed by 5'/3'-nucleotidase: surE.
- 7,8-Diaminononanoate <=> 8-Amino-7-(carboxyamino)nonanoate. 7,8-Diaminononanoate + CO2 <=> 8-Amino-7-(carboxyamino)nonanoate (R12933, EC 6.3.3.3). Catalysed by dethiobiotin synthetase: bioD.
- Biotin <=> Biotinyl-5'-AMP. ATP + Biotin <=> Diphosphate + Biotinyl-5'-AMP (R01074, EC 6.3.4.15). Catalysed by BirA family transcriptional regulator, biotin operon repressor / biotin---[acetyl-CoA-carboxylase] ligase: HQN79_01530.
- Biotinyl-5'-AMP <=> Holo-[carboxylase]. Biotinyl-5'-AMP + Apo-[carboxylase] <=> AMP + Holo-[carboxylase] (R05145, EC 6.3.4.15). Catalysed by BirA family transcriptional regulator, biotin operon repressor / biotin---[acetyl-CoA-carboxylase] ligase: HQN79_01530.
- Urea <=> Urea-1-carboxylate. ATP + Urea + HCO3- <=> ADP + Orthophosphate + Urea-1-carboxylate (R00774, EC 6.3.4.6). Catalysed by urea/guanidine carboxylase: uca (HQN79_03000).
- Urea-1-carboxylate <=> CO2. Urea-1-carboxylate + H2O <=> 2 CO2 + 2 Ammonia (R00005, EC 3.5.1.54). Catalysed by allophanate hydrolase: atzF (HQN79_03005).
- Urea <=> HCO3-. Urea + 2 H2O <=> HCO3- + 2 Ammonia (R13420, EC 3.5.1.5). Catalysed by urease subunit alpha: ureC (HQN79_09795); urease subunit beta: HQN79_09800; urease subunit gamma: ureA (HQN79_09805).
- HCO3- <=> CO2. HCO3- + H+ <=> CO2 + H2O (R10092, EC 4.2.1.1). Catalysed by carbonic anhydrase: HQN79_10760; carbonic anhydrase: HQN79_04235; carbonic anhydrase: HQN79_10690.
- Maltose <=> D-Glucose. Amylose + n D-Glucose <=> n Maltose (R05196, EC 2.4.1.25). Catalysed by 4-alpha-glucanotransferase: malQ.
- 4a-Hydroxytetrahydrobiopterin <=> Dihydrobiopterin. 4a-Hydroxytetrahydrobiopterin <=> Dihydrobiopterin + H2O (R04734, EC 4.2.1.96). Catalysed by 4a-hydroxytetrahydrobiopterin dehydratase: HQN79_03940, HQN79_10655.
- Tetrahydrobiopterin <=> 7,8-Dihydrobiopterin. Tetrahydrobiopterin + NADP+ <=> 7,8-Dihydrobiopterin + NADPH + H+ (R11765, EC 1.5.1.3). Catalysed by dihydrofolate reductase: folA.
- O-Acetyl-L-serine <=> S-Sulfo-L-cysteine. O-Acetyl-L-serine + Thiosulfate <=> S-Sulfo-L-cysteine + Acetate (R03132, EC 2.5.1.144). Catalysed by S-sulfo-L-cysteine synthase (O-acetyl-L-serine-dependent): cysM (HQN79_06745).
- Methylamine <=> N-Methyl-L-glutamate. Methylamine + L-Glutamate <=> Ammonia + N-Methyl-L-glutamate (R01586, EC 2.1.1.21). Catalysed by methylamine---glutamate N-methyltransferase subunit A: HQN79_11495; methylamine---glutamate N-methyltransferase subunit B: HQN79_11490; methylamine---glutamate N-methyltransferase subunit C: HQN79_11485.
- 5-Oxoproline <=> L-Glutamate. ATP + 5-Oxoproline + 2 H2O <=> ADP + Orthophosphate + L-Glutamate (R00251, EC 3.5.2.9). Catalysed by 5-oxoprolinase (ATP-hydrolysing): HQN79_09960.
- Propanoate <=> Propanoyl-CoA. ATP + Propanoate + CoA <=> AMP + Diphosphate + Propanoyl-CoA (R00925, EC 6.2.1.1). Catalysed by acetyl-CoA synthetase: acs.
- D-Tagatose 6-phosphate <=> D-Tagatose 1,6-bisphosphate. D-Tagatose 6-phosphate + ATP <=> D-Tagatose 1,6-bisphosphate + ADP (R03236, EC 2.7.1.11). Catalysed by ATP-dependent phosphofructokinase / diphosphate-dependent phosphofructokinase: HQN79_07830.
- myo-Inositol 4-phosphate <=> myo-Inositol. myo-Inositol 4-phosphate + H2O <=> myo-Inositol + Orthophosphate (R01186, EC 3.1.3.25). Catalysed by myo-inositol-1(or 4)-monophosphatase: HQN79_03855, HQN79_09170.
- Creatinine <=> Creatine. Creatinine + H2O <=> Creatine (R01884, EC 3.5.2.10). Catalysed by creatinine amidohydrolase: HQN79_03030.
- 3'-Phosphoadenylyl sulfate <=> Adenylyl sulfate. 3'-Phosphoadenylyl sulfate + H2O <=> Adenylyl sulfate + Orthophosphate (R00508, EC 3.1.3.7). Catalysed by 3'(2'), 5'-bisphosphate nucleotidase: cysQ (HQN79_09820).
- sn-Glycerol 3-phosphate <=> Glycerone phosphate. sn-Glycerol 3-phosphate + NAD+ <=> Glycerone phosphate + NADH + H+ (R00842, EC 1.1.1.94). Catalysed by glycerol-3-phosphate dehydrogenase (NAD(P)+): HQN79_01485.
- sn-Glycerol 3-phosphate <=> Glycerone phosphate. sn-Glycerol 3-phosphate + NADP+ <=> Glycerone phosphate + NADPH + H+ (R00844, EC 1.1.1.94). Catalysed by glycerol-3-phosphate dehydrogenase (NAD(P)+): HQN79_01485.
- sn-Glycerol 3-phosphate <=> 1-Acyl-sn-glycerol 3-phosphate. Acyl phosphate + sn-Glycerol 3-phosphate <=> 1-Acyl-sn-glycerol 3-phosphate + Orthophosphate (R12241, EC 2.3.1.275). Catalysed by acyl phosphate:glycerol-3-phosphate acyltransferase: plsY (HQN79_02530).
- 1,2-Diacyl-sn-glycerol <=> Phosphatidate. ATP + 1,2-Diacyl-sn-glycerol <=> ADP + Phosphatidate (R02240, EC 2.7.1.107). Catalysed by diacylglycerol kinase (ATP): HQN79_03385.
- Ethanolamine <=> Acetaldehyde. Ethanolamine <=> Acetaldehyde + Ammonia (R00749, EC 4.3.1.7). Catalysed by ethanolamine ammonia-lyase large subunit: HQN79_07860; ethanolamine ammonia-lyase small subunit: eutC (HQN79_07855).
- CDP-diacylglycerol <=> Phosphatidylglycerophosphate. CDP-diacylglycerol + sn-Glycerol 3-phosphate <=> CMP + Phosphatidylglycerophosphate (R01801, EC 2.7.8.5). Catalysed by CDP-diacylglycerol---glycerol-3-phosphate 3-phosphatidyltransferase: pgsA (HQN79_06575).
- Cardiolipin <=> Phosphatidylglycerol. 2 Phosphatidylglycerol <=> Cardiolipin + Glycerol (R07390, EC 2.7.8.-). Catalysed by cardiolipin synthase A/B: cls (HQN79_09540).
- D-Glucose 6-phosphate <=> D-Glucose. ATP + D-Glucose <=> ADP + D-Glucose 6-phosphate (R00299, EC 2.7.1.2). Catalysed by glucokinase: glk.
- D-Glucose 6-phosphate <=> D-Fructose 6-phosphate (R00771, EC 5.3.1.9). Catalysed by glucose-6-phosphate isomerase: pgi.
- Cys-Gly <=> Glycine + L-Cysteine. Cys-Gly + H2O <=> L-Cysteine + Glycine (R00899, EC 3.4.11.1, 3.4.11.2). Catalysed by leucyl aminopeptidase: HQN79_09640; aminopeptidase N: pepN (HQN79_08470).
- Glutathione <=> R-S-Glutathione. RX + Glutathione <=> Halide + R-S-Glutathione (R03522, EC 2.5.1.18). Catalysed by glutathione S-transferase: HQN79_02210.
- R-S-Cysteinylglycine <=> S-Substituted L-cysteine. R-S-Cysteinylglycine + H2O <=> S-Substituted L-cysteine + Glycine (R04951, EC 3.4.11.1, 3.4.11.2). Catalysed by leucyl aminopeptidase: HQN79_09640; aminopeptidase N: pepN.
- Glutathione disulfide <=> Glutathione. 2 Glutathione + NADP+ <=> Glutathione disulfide + NADPH + H+ (R00115, EC 1.8.1.7). Catalysed by glutathione reductase (NADPH): gorA (HQN79_00730).
- Glutathione disulfide <=> Glutathione. 2 Glutathione + ROOH <=> Glutathione disulfide + H2O + ROH (R12578, EC 1.11.1.27). Catalysed by glutathione-dependent peroxiredoxin: HQN79_00725.
- Peptide <=> L-Proline. Peptide + H2O <=> L-Proline + Peptide (R00135, EC 3.4.11.5). Catalysed by proline iminopeptidase: pip (HQN79_01085).
- L-Asparagine <=> L-Aspartate. L-Asparagine + H2O <=> L-Aspartate + Ammonia (R00485, EC 3.5.1.1). Catalysed by L-asparaginase: HQN79_06105.
- Formamide <=> Ammonia. Formamide + H2O <=> Formate + Ammonia (R00524, EC 3.5.1.49). Catalysed by formamidase: HQN79_00305, HQN79_09750.
- L-Asparagine <=> L-Aspartate. ATP + L-Aspartate + L-Glutamine + H2O <=> AMP + Diphosphate + L-Asparagine + L-Glutamate (R00578, EC 6.3.5.4). Catalysed by asparagine synthase (glutamine-hydrolysing): HQN79_03770.
- ITP <=> IMP. ITP + H2O <=> IMP + Diphosphate (R00720, EC 3.6.1.66). Catalysed by XTP/dITP diphosphohydrolase: rdgB.
- ITP <=> IDP. ATP + IDP <=> ADP + ITP (R00722, EC 2.7.4.6). Catalysed by nucleoside-diphosphate kinase: ndk.
- Sucrose 6'-phosphate <=> UDP-glucose. UDP-glucose + D-Fructose 6-phosphate <=> UDP + Sucrose 6'-phosphate (R00766, EC 2.4.1.14). Catalysed by sucrose-phosphate synthase: HQN79_07950.
- ADP-ribose <=> D-Ribose 5-phosphate. ADP-ribose + H2O <=> AMP + D-Ribose 5-phosphate (R01054, EC 3.6.1.13, 3.6.1.-). Catalysed by ADP-ribose diphosphatase: HQN79_05985; ADP compounds hydrolase: nudE (HQN79_09825).
- O-Acetyl-L-homoserine <=> L-Homocysteine. O-Acetyl-L-homoserine + Hydrogen sulfide <=> L-Homocysteine + Acetate (R01287, EC 2.5.1.49). Catalysed by O-acetylhomoserine (thiol)-lyase: HQN79_06945.
- 2-Oxosuccinamate <=> Oxaloacetate. 2-Oxosuccinamate + H2O <=> Oxaloacetate + Ammonia (R00348, EC 3.5.1.3). Catalysed by omega-amidase: HQN79_08745.
- Acyl-[acyl-carrier protein] <=> trans-2,3-Dehydroacyl-[acyl-carrier protein]. Acyl-[acyl-carrier protein] + NADP+ <=> trans-2,3-Dehydroacyl-[acyl-carrier protein] + NADPH + H+ (R01404, EC 1.3.1.10). Catalysed by enoyl-[acyl-carrier protein] reductase I: HQN79_05855.
- Cob(I)alamin <=> Cobamide coenzyme. ATP + Cob(I)alamin <=> Triphosphate + Cobamide coenzyme (R01492, EC 2.5.1.17). Catalysed by cob(I)alamin adenosyltransferase: cobO.
- Deoxycytidine <=> dCMP. dCMP + H2O <=> Deoxycytidine + Orthophosphate (R01664, EC 3.1.3.5). Catalysed by 5'/3'-nucleotidase: surE.
- Pyridoxal <=> Pyridoxamine. Pyridoxamine + H2O + Oxygen <=> Pyridoxal + Ammonia + Hydrogen peroxide (R01710, EC 1.4.3.5). Catalysed by pyridoxamine 5'-phosphate oxidase: pdxH.
- Pyridoxal <=> Pyridoxine. Pyridoxine + Oxygen <=> Pyridoxal + Hydrogen peroxide (R01711, EC 1.4.3.5). Catalysed by pyridoxamine 5'-phosphate oxidase: pdxH.
- (R)-S-Lactoylglutathione <=> (R)-Lactate. (R)-S-Lactoylglutathione + H2O <=> Glutathione + (R)-Lactate (R01736, EC 3.1.2.6). Catalysed by hydroxyacylglutathione hydrolase: gloB (HQN79_07235).
- 2-Keto-D-gluconic acid <=> D-Gluconic acid. D-Gluconic acid + FAD <=> 2-Keto-D-gluconic acid + FADH2 (R01741, EC 1.1.99.3). Catalysed by gluconate 2-dehydrogenase gamma chain: HQN79_00275.
- O-Acetyl-L-homoserine <=> L-Homoserine. Acetyl-CoA + L-Homoserine <=> CoA + O-Acetyl-L-homoserine (R01776, EC 2.3.1.31). Catalysed by homoserine O-acetyltransferase/O-succinyltransferase: HQN79_00310, HQN79_02375.
- O-Acetyl-L-homoserine <=> L-Homocysteine. O-Acetyl-L-homoserine + Thiosulfate + Thioredoxin + H+ <=> L-Homocysteine + Sulfite + Thioredoxin disulfide + Acetate (R02026). Catalysed by O-acetylhomoserine (thiol)-lyase: HQN79_06945.
- Mannitol <=> D-Mannitol 1-phosphate. D-Mannitol 1-phosphate + H2O <=> Mannitol + Orthophosphate (R02167, EC 3.1.3.22). Catalysed by mannitol-1-/sugar-/sorbitol-6-/2-deoxyglucose-6-phosphatase: hxpB (HQN79_06915).
- Nicotinamide-beta-riboside <=> Nicotinamide D-ribonucleotide. Nicotinamide D-ribonucleotide + H2O <=> Nicotinamide-beta-riboside + Orthophosphate (R02323, EC 3.1.3.5). Catalysed by 5'/3'-nucleotidase: surE.
- Nicotinamide D-ribonucleotide <=> NAD+. ATP + Nicotinamide D-ribonucleotide <=> Diphosphate + NAD+ (R00137, EC 2.7.7.18). Catalysed by nicotinate-nucleotide adenylyltransferase: nadD.
- Nicotinamide D-ribonucleotide <=> Nicotinate D-ribonucleotide. Nicotinamide D-ribonucleotide + H2O <=> Nicotinate D-ribonucleotide + Ammonia (R02322, EC 3.5.1.42). Catalysed by nicotinamide-nucleotide amidase: HQN79_08720.
- Deoxyuridine <=> dUMP. dUMP + H2O <=> Deoxyuridine + Orthophosphate (R02102, EC 3.1.3.5). Catalysed by 5'/3'-nucleotidase: surE.
- (R)-S-Lactoylglutathione <=> Methylglyoxal. (R)-S-Lactoylglutathione <=> Glutathione + Methylglyoxal (R02530, EC 4.4.1.5). Catalysed by lactoylglutathione lyase: gloA (HQN79_04255).
- beta-D-Fructose 6-phosphate <=> alpha-D-Glucose 6-phosphate. alpha-D-Glucose 6-phosphate <=> beta-D-Fructose 6-phosphate (R02740, EC 5.3.1.9). Catalysed by glucose-6-phosphate isomerase: pgi.
- 3-Oxoacyl-[acyl-carrier protein] <=> (3R)-3-Hydroxyacyl-[acyl-carrier protein]. (3R)-3-Hydroxyacyl-[acyl-carrier protein] + NADP+ <=> 3-Oxoacyl-[acyl-carrier protein] + NADPH + H+ (R02767, EC 1.1.1.100). Catalysed by 3-oxoacyl-[acyl-carrier protein] reductase: fabG.
- (3R)-3-Hydroxyacyl-[acyl-carrier protein] <=> trans-2,3-Dehydroacyl-[acyl-carrier protein]. (3R)-3-Hydroxyacyl-[acyl-carrier protein] <=> trans-2,3-Dehydroacyl-[acyl-carrier protein] + H2O (R10208, EC 4.2.1.59). Catalysed by 3-hydroxyacyl-[acyl-carrier protein] dehydratase / trans-2-decenoyl-[acyl-carrier protein] isomerase: fabA; 3-hydroxyacyl-[acyl-carrier-protein] dehydratase: fabZ.
- UDP-N-acetylmuramoyl-L-alanine <=> UDP-N-acetylmuramoyl-L-alanyl-D-glutamate. ATP + UDP-N-acetylmuramoyl-L-alanine + D-Glutamate <=> ADP + Orthophosphate + UDP-N-acetylmuramoyl-L-alanyl-D-glutamate (R02783, EC 6.3.2.9). Catalysed by UDP-N-acetylmuramoylalanine--D-glutamate ligase: murD (HQN79_03515).
- UDP-N-acetylmuramoyl-L-alanyl-gamma-D-glutamyl-L-lysine <=> UDPMurNAc(oyl-L-Ala-D-gamma-Glu-L-Lys-D-Ala-D-Ala). ATP + UDP-N-acetylmuramoyl-L-alanyl-gamma-D-glutamyl-L-lysine + D-Alanyl-D-alanine <=> ADP + Orthophosphate + UDPMurNAc(oyl-L-Ala-D-gamma-Glu-L-Lys-D-Ala-D-Ala) (R04573, EC 6.3.2.10). Catalysed by UDP-N-acetylmuramoyl-tripeptide--D-alanyl-D-alanine ligase: HQN79_03505.
- UDPMurNAc(oyl-L-Ala-D-gamma-Glu-L-Lys-D-Ala-D-Ala) <=> MurAc(oyl-L-Ala-D-gamma-Glu-L-Lys-D-Ala-D-Ala)-diphospho-undecaprenol. UDPMurNAc(oyl-L-Ala-D-gamma-Glu-L-Lys-D-Ala-D-Ala) + di-trans,poly-cis-Undecaprenyl phosphate <=> UMP + MurAc(oyl-L-Ala-D-gamma-Glu-L-Lys-D-Ala-D-Ala)-diphospho-undecaprenol (R05629, EC 2.7.8.13). Catalysed by phospho-N-acetylmuramoyl-pentapeptide-transferase: HQN79_03510.
- MurAc(oyl-L-Ala-D-gamma-Glu-L-Lys-D-Ala-D-Ala)-diphospho-undecaprenol <=> Undecaprenyl-diphospho-N-acetylmuramoyl-(N-acetylglucosamine)-L-alanyl-gamma-D-glutamyl-L-lysyl-D-alanyl-D-alanine. MurAc(oyl-L-Ala-D-gamma-Glu-L-Lys-D-Ala-D-Ala)-diphospho-undecaprenol + UDP-N-acetyl-alpha-D-glucosamine <=> Undecaprenyl-diphospho-N-acetylmuramoyl-(N-acetylglucosamine)-L-alanyl-gamma-D-glutamyl-L-lysyl-D-alanyl-D-alanine + UDP (R05662, EC 2.4.1.227). Catalysed by UDP-N-acetylglucosamine--N-acetylmuramyl-(pentapeptide) pyrophosphoryl-undecaprenol N-acetylglucosamine transferase: murG.
- XTP <=> Xanthosine 5'-phosphate. XTP + H2O <=> Xanthosine 5'-phosphate + Diphosphate (R02720, EC 3.6.1.66). Catalysed by XTP/dITP diphosphohydrolase: rdgB.
- Pantetheine <=> Pantetheine 4'-phosphate. ATP + Pantetheine <=> ADP + Pantetheine 4'-phosphate (R02971, EC 2.7.1.33). Catalysed by type III pantothenate kinase: HQN79_01535.
- UDP-N-acetylmuramoyl-L-alanine <=> UDP-N-acetylmuramate. ATP + UDP-N-acetylmuramate + L-Alanine <=> ADP + Orthophosphate + UDP-N-acetylmuramoyl-L-alanine (R03193, EC 6.3.2.8). Catalysed by UDP-N-acetylmuramate--alanine ligase: HQN79_03625.
- 3'-AMP <=> Adenosine. 3'-AMP + H2O <=> Adenosine + Orthophosphate (R01562, EC 3.1.3.6). Catalysed by 5'/3'-nucleotidase: surE.
- 3'-UMP <=> Uridine. 3'-UMP + H2O <=> Uridine + Orthophosphate (R01877, EC 3.1.3.6). Catalysed by 5'/3'-nucleotidase: surE.
- Cyanate <=> Carbamate. Cyanate + H+ + HCO3- <=> CO2 + Carbamate (R03546, EC 4.2.1.104). Catalysed by cyanate lyase: cynS (HQN79_11545).
- Carbamate <=> Carbamoyl phosphate. ATP + Carbamate <=> ADP + Carbamoyl phosphate (R01395, EC 6.3.5.5). Catalysed by carbamoyl-phosphate synthase large subunit: carB; carbamoyl-phosphate synthase small subunit: carA.
- L-Selenocysteine <=> L-Alanine + Hydrogen selenide. L-Selenocysteine + Reduced acceptor <=> Hydrogen selenide + L-Alanine + Acceptor (R03599, EC 4.4.1.16). Catalysed by cysteine desulfurase / selenocysteine lyase: HQN79_03595.
- Hydrogen selenide <=> Selenophosphoric acid. ATP + Hydrogen selenide + H2O <=> AMP + Selenophosphoric acid + Orthophosphate (R03595, EC 2.7.9.3). Catalysed by selenide, water dikinase: selD (HQN79_01440).
- Glutaminyl-tRNA <=> L-Glutamine. ATP + L-Glutamine + tRNA(Gln) <=> AMP + Diphosphate + Glutaminyl-tRNA (R03652, EC 6.1.1.18). Catalysed by glutaminyl-tRNA synthetase: HQN79_05375.
- Glutaminyl-tRNA <=> L-Glutamyl-tRNA(Gln). Glutaminyl-tRNA + L-Glutamate + Orthophosphate + ADP <=> L-Glutamyl-tRNA(Gln) + L-Glutamine + ATP + H2O (R03905, EC 6.3.5.7). Catalysed by aspartyl-tRNA(Asn)/glutamyl-tRNA(Gln) amidotransferase subunit A: gatA (HQN79_08870); aspartyl-tRNA(Asn)/glutamyl-tRNA(Gln) amidotransferase subunit B: gatB (HQN79_08865); aspartyl-tRNA(Asn)/glutamyl-tRNA(Gln) amidotransferase subunit C: gatC (HQN79_08875).
- 3'-CMP <=> Cytidine. 3'-CMP + H2O <=> Cytidine + Orthophosphate (R02370, EC 3.1.3.6). Catalysed by 5'/3'-nucleotidase: surE.
- Phenylpropanoate <=> cis-3-(Carboxy-ethyl)-3,5-cyclo-hexadiene-1,2-diol. Phenylpropanoate + Oxygen + NADH + H+ <=> cis-3-(Carboxy-ethyl)-3,5-cyclo-hexadiene-1,2-diol + NAD+ (R06782, EC 1.14.12.19). Catalysed by 3-phenylpropionate/trans-cinnamate dioxygenase ferredoxin reductase component: HQN79_04875.
- L-Selenocystathionine <=> Selenohomocysteine. L-Selenocystathionine + H2O <=> Selenohomocysteine + Ammonia + Pyruvate (R04941, EC 4.4.1.13). Catalysed by cysteine-S-conjugate beta-lyase: HQN79_11665.
- Selenohomocysteine <=> L-Selenomethionine. Selenohomocysteine + 5-Methyltetrahydropteroyltri-L-glutamate <=> L-Selenomethionine + Tetrahydropteroyltri-L-glutamate (R09365, EC 2.1.1.13, 2.1.1.14). Catalysed by 5-methyltetrahydrofolate--homocysteine methyltransferase: metH; 5-methyltetrahydropteroyltriglutamate--homocysteine methyltransferase: metE.
- L-Selenomethionine <=> Selenomethionyl-tRNA(Met). ATP + L-Selenomethionine + tRNA(Met) <=> AMP + Diphosphate + Selenomethionyl-tRNA(Met) (R04773, EC 6.1.1.10). Catalysed by methionyl-tRNA synthetase: metG (HQN79_05505).
- Guanosine 3'-phosphate <=> Guanosine. Guanosine 3'-phosphate + H2O <=> Guanosine + Orthophosphate (R02148, EC 3.1.3.6). Catalysed by 5'/3'-nucleotidase: surE.
- L-Allothreonine <=> L-2-Amino-3-oxobutanoic acid. L-Allothreonine + NADP+ <=> L-2-Amino-3-oxobutanoic acid + NADPH + H+ (R10851, EC 1.1.1.381). Catalysed by 3-hydroxy acid dehydrogenase / malonic semialdehyde reductase: HQN79_03710.
- (S)-2-Aminobutanoate <=> 2-Oxobutanoate. (S)-2-Aminobutanoate + 2-Oxoglutarate <=> 2-Oxobutanoate + L-Glutamate (R10991, EC 2.6.1.42). Catalysed by branched-chain amino acid aminotransferase: HQN79_03105.
- (S)-2-Aminobutanoate <=> gamma-L-Glutamyl-L-2-aminobutyrate. ATP + L-Glutamate + (S)-2-Aminobutanoate <=> ADP + Orthophosphate + gamma-L-Glutamyl-L-2-aminobutyrate (R10993, EC 6.3.2.2). Catalysed by glutamate---cysteine ligase: gshA.
- gamma-L-Glutamyl-L-2-aminobutyrate <=> Ophthalmate. ATP + gamma-L-Glutamyl-L-2-aminobutyrate + Glycine <=> ADP + Orthophosphate + Ophthalmate (R10994, EC 6.3.2.3). Catalysed by glutathione synthase: gshB.
- H. pylori KDO2-lipid IVA <=> Stearoyl-KDO2-lipid IVA. Octadecanoyl-[acyl-carrier protein] + H. pylori KDO2-lipid IVA <=> Stearoyl-KDO2-lipid IVA + Acyl-carrier protein (R12193, EC 2.3.1.-). Catalysed by Kdo2-lipid IVA lauroyltransferase/acyltransferase: HQN79_01270, HQN79_03115.
- Acyl-[acyl-carrier protein] <=> Acyl phosphate. Acyl-[acyl-carrier protein] + Orthophosphate <=> Acyl phosphate + Acyl-carrier protein (R12240, EC 2.3.1.274). Catalysed by phosphate acyltransferase: plsX (HQN79_04725).
- Acyl-[acyl-carrier protein] + Malonyl-[acyl-carrier protein] <=> 3-Oxoacyl-[acyl-carrier protein] + CO2 + Acyl-carrier protein (R02768, EC 2.3.1.179, 2.3.1.41). Catalysed by 3-oxoacyl-[acyl-carrier-protein] synthase I: fabB; 3-oxoacyl-[acyl-carrier-protein] synthase II: fabF.

## Other genes on the map
- ccoN (HQN79_01005): cytochrome-c oxidase, cbb3-type subunit I [K00404; EC 7.1.1.9]
- ccoO (HQN79_01010): cytochrome-c oxidase, cbb3-type subunit II [K00405]
- ccoP (HQN79_01020): cytochrome-c oxidase, cbb3-type subunit III [K00406]
- HQN79_01015: cbb3-type cytochrome c oxidase subunit 3 [K00407]
- petA (HQN79_09200): ubiquinol-cytochrome c reductase iron-sulfur subunit [K00411; EC 7.1.1.8]
- HQN79_09195: cytochrome bc complex cytochrome b subunit [K00412]
- HQN79_09190: cytochrome c1 [K00413]
- HQN79_07945: HAD-IC family P-type ATPase [K01535; EC 7.1.2.1]
- atpB (HQN79_11825): F0F1 ATP synthase subunit [K02108]
- atpE (HQN79_11820): F0F1 ATP synthase subunit [K02110]
- HQN79_11805: F0F1 ATP synthase subunit alpha [K02111; EC 7.1.2.2, 7.2.2.1]
- atpD (HQN79_11795): F0F1 ATP synthase subunit beta [K02112; EC 7.1.2.2, 7.2.2.1]
- HQN79_11810: F0F1 ATP synthase subunit delta [K02113]
- HQN79_11790: F0F1 ATP synthase subunit epsilon [K02114]
- atpG (HQN79_11800): F0F1 ATP synthase subunit gamma [K02115]
- HQN79_04890: hypothetical protein [K02121]
- HQN79_04900: V-type ATP synthase subunit I [K02123]
- HQN79_03495: penicillin-binding protein 2 [K03587; EC 3.4.16.4]
- HQN79_11240: penicillin-binding protein 1A [K05366; EC 2.4.99.28, 3.4.16.4]
- mrdA (HQN79_08895): penicillin-binding protein 2 [K05515; EC 3.4.16.4]
- HQN79_08905: D-alanyl-D-alanine carboxypeptidase [K07258; EC 3.4.16.4]
- HQN79_03465: D-alanyl-D-alanine carboxypeptidase [K07259; EC 3.4.16.4, 3.4.21.-]

## Modules complete in this genome
- Valine/isoleucine biosynthesis, pyruvate => valine / 2-oxobutanoate => isoleucine (M00019)
- Serine biosynthesis, glycerate-3P => serine (M00020)
- Shikimate pathway, phosphoenolpyruvate + erythrose-4P => chorismate (M00022)
- Tryptophan biosynthesis, chorismate => tryptophan (M00023)
- C10-C20 isoprenoid biosynthesis, bacteria (M00364)
- Histidine biosynthesis, PRPP => histidine (M00026)
- Ornithine biosynthesis, glutamate => ornithine (M00028)
- De novo purine biosynthesis, PRPP + glutamine => IMP (M00048)
- Adenine ribonucleotide biosynthesis, IMP => ADP,ATP (M00049)
- Guanine ribonucleotide biosynthesis, IMP => GDP,GTP (M00050)
- Pyrimidine ribonucleotide biosynthesis, UMP => UDP/UTP,CDP/CTP (M00052)
- Cytochrome c oxidase, cbb3-type (M00156)
- Ectoine biosynthesis, aspartate => ectoine (M00033)
- Deoxyribonucleotide biosynthesis, ADP/GDP/CDP/UDP => dATP/dGTP/dCTP/dUTP (M00053)
- CMP-KDO biosynthesis, ribulose-5P => CMP-KDO (M00063)
- C1-unit interconversion, prokaryotes (M00140)
- NADH:quinone oxidoreductase, prokaryotes (M00144)
- Succinate dehydrogenase, prokaryotes (M00149)
- Citrate cycle, first carbon oxidation, oxaloacetate => 2-oxoglutarate (M00010)
- Glycolysis, core module involving three-carbon compounds (M00002)
- PRPP biosynthesis, ribose-5P => PRPP (M00005)
- Pentose phosphate pathway, oxidative phase, glucose-6P => ribulose-5P (M00006)
- Glycolysis (Embden-Meyerhof pathway), glucose => pyruvate (M00001)
- NAD biosynthesis, aspartate => quinolinate => NAD (M00115)
- Glutathione biosynthesis, glutamate => glutathione (M00118)
- Proline biosynthesis, glutamate => proline (M00015)
- Lysine biosynthesis, succinyl-DAP pathway, aspartate => lysine (M00016)
- Threonine biosynthesis, aspartate => homoserine => threonine (M00018)
- Coenzyme A biosynthesis, pantothenate => CoA (M00120)
- Heme biosynthesis, plants and bacteria, glutamate => heme (M00121)
- Cobalamin biosynthesis, cobyrinate a,c-diamide => cobalamin (M00122)
- Biotin biosynthesis, pimeloyl-ACP/CoA => biotin (M00123)
- Cytochrome bc1 complex respiratory unit (M00151)
- UDP-Glc biosynthesis, Glc => UDP-Glc (M00549)
- Sulfur oxidation, SOX system, thiosulfate => sulfate (M00595)
- Isoleucine biosynthesis, threonine => 2-oxobutanoate => isoleucine (M00570)
- Pimeloyl-ACP biosynthesis, BioC-BioH pathway, malonyl-ACP => pimeloyl-ACP (M00572)
- F-type ATPase, prokaryotes and chloroplasts (M00157)
- Leucine biosynthesis, 2-oxoisovalerate => 2-oxoisocaproate (M00432)
- Fatty acid biosynthesis, initiation (M00082)
- Fatty acid biosynthesis, elongation (M00083)
- Pyruvate oxidation, pyruvate => acetyl-CoA (M00307)
- Phosphatidylethanolamine (PE) biosynthesis, PA => PS => PE (M00093)
- Arginine biosynthesis, ornithine => arginine (M00844)
- Glycogen biosynthesis, glucose-1P => glycogen/starch (M00854)
- Lipoic acid biosynthesis, plants and bacteria, octanoyl-ACP => dihydrolipoyl-E2/H (M00881)
- Molybdenum cofactor biosynthesis, GTP => molybdenum cofactor (M00880)
- Pyrimidine deoxyribonucleotide biosynthesis, UDP => dTTP (M00938)
- UDP-L-FucNAc biosynthesis, UDP-GlcNAc => UDP-L-FucNAc (M00923)
- UDP-GlcNAc biosynthesis, prokaryotes, Fru-6P => UDP-GlcNAc (M00909)
- UDP-MurNAc biosynthesis, Fru-6P => UDP-MurNAc (M00995)
- PreQ1 biosynthesis, GTP => 7-Aminomethyl-7-deazaguanine (M00988)
- UDP-GlcA/GalA biosynthesis, UDP-Glc => UDP-GlcA => UDP-GalA (M00999)
- UDP-QuiNAc biosynthesis, UDP-GlcNAc => UDP-QuiNAc (M01009)
- UDP-MurNAc biosynthesis, anhMurNAc => UDP-MurNAc (M00996)
- Sulfide oxidation, sulfide => sulfur (M00985)

## Related pathways
- Glycolysis / Gluconeogenesis; Citrate cycle (TCA cycle); Pentose phosphate pathway; Pentose and glucuronate interconversions; Fructose and mannose metabolism; Galactose metabolism; Ascorbate and aldarate metabolism; Fatty acid biosynthesis; Fatty acid degradation; Mycolic acid biosynthesis; Ubiquinone and other terpenoid-quinone biosynthesis; Oxidative phosphorylation; Arginine biosynthesis; Purine metabolism; Pyrimidine metabolism; Alanine, aspartate and glutamate metabolism; Glycine, serine and threonine metabolism; Monobactam biosynthesis; Cysteine and methionine metabolism; Valine, leucine and isoleucine degradation; Valine, leucine and isoleucine biosynthesis; Lysine biosynthesis; Lysine degradation; Arginine and proline metabolism; Carbapenem biosynthesis; Histidine metabolism; Tyrosine metabolism; Phenylalanine metabolism; Benzoate degradation; Tryptophan metabolism; Phenylalanine, tyrosine and tryptophan biosynthesis; Novobiocin biosynthesis; beta-Alanine metabolism; Selenocompound metabolism; Cyanoamino acid metabolism; D-Amino acid metabolism; Glutathione metabolism; Starch and sucrose metabolism; Amino sugar and nucleotide sugar metabolism; Streptomycin biosynthesis; Lipopolysaccharide biosynthesis; O-Antigen nucleotide sugar biosynthesis; Exopolysaccharide biosynthesis; Peptidoglycan biosynthesis; Teichoic acid biosynthesis; Glycerolipid metabolism; Inositol phosphate metabolism; Glycerophospholipid metabolism; Ether lipid metabolism; alpha-Linolenic acid metabolism; Pyruvate metabolism; Glyoxylate and dicarboxylate metabolism; Nitrotoluene degradation; Propanoate metabolism; Styrene degradation; Butanoate metabolism; C5-Branched dibasic acid metabolism; One carbon pool by folate; Methane metabolism; Carbon fixation by Calvin cycle; Other carbon fixation pathways; Thiamine metabolism; Riboflavin metabolism; Vitamin B6 metabolism; Nicotinate and nicotinamide metabolism; Pantothenate and CoA biosynthesis; Biotin metabolism; Lipoic acid metabolism; Folate biosynthesis; Atrazine degradation; Porphyrin metabolism; Terpenoid backbone biosynthesis; Nitrogen metabolism; Sulfur metabolism; Biosynthesis of various plant secondary metabolites
